Cutin, suberine and wax biosynthesis in Linum usitatissimum
Subsystem of Linum_usitatissimum_SEED_model (dengxiao01/model_contorl), a genome-scale metabolic model of Linum usitatissimum. It holds 6 reactions.
The model file names no subsystems; reactions are grouped by the subsystem or pathway that their identifiers have in BiGG, VMH, KEGG or MetaCyc, so a group may be only a fragment of its pathway.

- NADPH + O2 + H+ + Palmitate → H2O + NADP + 16-Hydroxypalmitate in the cytosol_0. Hexadecanoic acid:fatty acid omega-hydroxylase (EC 1.14.-.-, 1.14.13.-), encoded by unknown gene.
- NADPH + O2 + H+ + Palmitate → H2O + NADP + 16-Hydroxypalmitate in the endoplasmic_Reticulum_0. Hexadecanoic acid:fatty acid omega-hydroxylase (EC 1.14.-.-, 1.14.13.-), encoded by unknown gene.
- NADPH + O2 + H+ + 8-(3-octyloxiran-2-yl)octanoate → H2O + NADP + 18,9(10)-HEpSTA(1-) in the cytosol_0. cis 9 10 epoxystearate NADPH oxygen oxidoreductase 18 hydroxylating (EC 1.14.-.-, 1.14.13.-), encoded by unknown gene.
- NADPH + O2 + H+ + 8-(3-octyloxiran-2-yl)octanoate → H2O + NADP + 18,9(10)-HEpSTA(1-) in the endoplasmic_Reticulum_0. cis 9 10 epoxystearate NADPH oxygen oxidoreductase 18 hydroxylating r0 (EC 1.14.-.-, 1.14.13.-), encoded by unknown gene.
- NADPH + O2 + H+ + 9,10-Dihydroxystearic acid → H2O + NADP + 9,10,18-Trihydroxystearate in the cytosol_0. 9,10-dihydroxystearate,NADPH:oxygen oxidoreductase (18-hydroxylating) (EC 1.14.-.-, 1.14.13.-), encoded by unknown gene.
- NADPH + O2 + H+ + 9,10-Dihydroxystearic acid → H2O + NADP + 9,10,18-Trihydroxystearate in the endoplasmic_Reticulum_0. 9,10-dihydroxystearate,NADPH:oxygen oxidoreductase (18-hydroxylating) (EC 1.14.-.-, 1.14.13.-), encoded by unknown gene.